One subsystem of AGORA2 Capnocytophaga ochracea DSM 7271, a genome-scale metabolic model of Capnocytophaga ochracea DSM 7271, version 2.01: 3 reactions and 3 genes.

1. Cystathionine Gamma-Lyase, EC 4.4.1.1
   Water + selenomethionine ⇌ 2-Oxobutanoate + Methaneselenol + Ammonium  (cytosol)
   Genes: 521097.5.1664.peg

2. Se-Adenosylselenohomocysteine Hydrolase, EC 3.3.1.1
   Water + Se-Adenosylselenohomocysteine → Adenosine + Selenohomocysteine  (cytosol)
   Genes: g.1959.peg.274

3. Selanocystathionine Beta-Synthase, EC 4.2.1.22
   Selenohomocysteine + L-serine → Water + Selenocystathionine  (cytosol)
   Genes: g.1959.peg.871

Genes: 521097.5.1664.peg, g.1959.peg.274, g.1959.peg.871

Subsystem: Selenoamino acid metabolism